One subsystem of AGORA2 Salmonella enterica subsp enterica serovar Typhi str Ty21a, a genome-scale metabolic model of Salmonella enterica subsp enterica serovar Typhi str Ty21a, version 2.01: 3 reactions and 8 genes.

reaction | equation | compartment | EC | gene rule | PMID
3-Sulfoalanine Carboxy-Lyase | L-cysteate(1-) + proton => Carbon dioxide + Taurine | cytosol | 4.1.1.15, 4.1.1.29 | WP_000978690.1 or WP_001278580.1 | -
L-arginine:taurine amidinotransferase | L-arginine + Taurine <=> Ornithine + Taurocyamine | cytosol | - | WP_001072452.1 or TY21A_RS01960 or TY21A_RS00035 or WP_000130175.1 or TY21A_RS17870 | -
Hypotaurine:NAD+ Oxidoreductase | Water + Hypotaurine + Nicotinamide adenine dinucleotide <=> proton + Nicotinamide adenine dinucleotide - reduced + Taurine | cytosol | - | WP_000160779.1 | -

Subsystem: Taurine and hypotaurine metabolism